Phenylalanine metabolism - Alteromonas stellipolaris LMG 21856
KEGG pathway asp00360
Organism: Alteromonas stellipolaris LMG 21856 (Prokaryotes > Bacteria > other Gammaproteobacteria > Alteromonas)
The steps and any description are KEGG's general ones. This genome's genes are matched to them by orthology.
Class: Metabolism > Amino acid metabolism

Reactions
trans-Cinnamate => cis-3-(3-Carboxyethenyl)-3,5-cyclohexadiene-1,2-diol. trans-Cinnamate + Oxygen + NADH + H+ <=> cis-3-(3-Carboxyethenyl)-3,5-cyclohexadiene-1,2-diol + NAD+ (R06783, EC 1.14.12.19). Catalysed by 3-phenylpropionate/trans-cinnamate dioxygenase ferredoxin reductase component: AOR13_2913.
4-Hydroxy-2-oxopentanoate => Acetaldehyde. Acetaldehyde + Pyruvate <=> 4-Hydroxy-2-oxopentanoate (R00750, EC 4.1.3.39). Catalysed by 4-hydroxy 2-oxovalerate aldolase: AOR13_4042.
Phenylpropanoate => cis-3-(Carboxy-ethyl)-3,5-cyclo-hexadiene-1,2-diol. Phenylpropanoate + Oxygen + NADH + H+ <=> cis-3-(Carboxy-ethyl)-3,5-cyclo-hexadiene-1,2-diol + NAD+ (R06782, EC 1.14.12.19). Catalysed by 3-phenylpropionate/trans-cinnamate dioxygenase ferredoxin reductase component: AOR13_2913.
Phenylpyruvate <=> L-Phenylalanine. L-Phenylalanine + 2-Oxoglutarate <=> Phenylpyruvate + L-Glutamate (R00694, EC 2.6.1.1, 2.6.1.9). Catalysed by aspartate aminotransferase: AOR13_1685; histidinol-phosphate aminotransferase: AOR13_1212, AOR13_142, AOR13_949.
Phenylpyruvate => 2-Hydroxyphenylacetate. Phenylpyruvate + Oxygen <=> 2-Hydroxyphenylacetate + CO2 (R01372, EC 1.13.11.27). Catalysed by 4-hydroxyphenylpyruvate dioxygenase: AOR13_2015.
D-Phenylalanine <=> Phenylpyruvate. D-Phenylalanine + 2-Oxoglutarate <=> Phenylpyruvate + D-Glutamate (R01582, EC 2.6.1.21). Catalysed by D-alanine transaminase: AOR13_1707.
2-Phenylacetamide => Phenylacetic acid. 2-Phenylacetamide + H2O <=> Phenylacetic acid + Ammonia (R02540, EC 3.5.1.4). Catalysed by amidase: AOR13_1981, AOR13_3684.
L-Phenylalanine => N-Acetyl-L-phenylalanine. Acetyl-CoA + L-Phenylalanine <=> CoA + N-Acetyl-L-phenylalanine (R00693, EC 2.3.1.53). Catalysed by L-phenylalanine/L-methionine N-acetyltransferase: AOR13_1235.
L-Phenylalanine => 2-Phenylacetamide. L-Phenylalanine + Oxygen <=> 2-Phenylacetamide + CO2 (R00698, EC 1.11.1.21). Catalysed by catalase-peroxidase: AOR13_48.
L-Phenylalanine => L-Tyrosine. Tetrahydrobiopterin + L-Phenylalanine + Oxygen <=> Dihydrobiopterin + L-Tyrosine + H2O (R01795, EC 1.14.16.1). Catalysed by phenylalanine-4-hydroxylase: AOR13_2403.

Compounds on the reference map, across all species
Pyruvate; Acetyl-CoA; Succinate; L-Phenylalanine; L-Tyrosine; Acetaldehyde; Succinyl-CoA; Fumarate; Phenylpyruvate; trans-Cinnamate; Benzoyl-CoA; Phenylacetyl-CoA; 2-Hydroxy-2,4-pentadienoate; Phenylacetaldehyde; 4-Hydroxyphenylacetate; 3-(2-Hydroxyphenyl)propanoate; trans-2-Hydroxycinnamate; alpha-Oxo-benzeneacetic acid; 3-Oxoadipyl-CoA; D-Phenylalanine; 2-Phenylacetamide; 2-Hydroxy-3-phenylpropenoate; N-Acetyl-L-phenylalanine; 4-Hydroxy-2-oxopentanoate; 3-(2,3-Dihydroxyphenyl)propanoate; Phenylacetylglutamine; 2-Hydroxy-6-oxonona-2,4-diene-1,9-dioate; Phenethylamine; 3-Hydroxyphenylacetate; Phenylacetylglycine; Phenyllactate; Phenylpropanoate; 2-Hydroxyphenylacetate; Phenylethyl alcohol; 2,6-Dihydroxyphenylacetate; Phenylacetic acid; 3-(3-Hydroxyphenyl)propanoic acid; cis-3-(Carboxy-ethyl)-3,5-cyclo-hexadiene-1,2-diol; trans-3-Hydroxycinnamate; cis-3-(3-Carboxyethenyl)-3,5-cyclohexadiene-1,2-diol; trans-2,3-Dihydroxycinnamate; 2-Hydroxy-6-ketononatrienedioate; 5-Carboxy-2-pentenoyl-CoA; (3S)-3-Hydroxyadipyl-CoA; Phenylglyoxylyl-CoA; 3-Oxo-5,6-dehydrosuberyl-CoA; 3-Oxo-5,6-dehydrosuberyl-CoA semialdehyde; 2-Oxepin-2(3H)-ylideneacetyl-CoA; 2-(1,2-Epoxy-1,2-dihydrophenyl)acetyl-CoA

Related pathways
Glycolysis / Gluconeogenesis; Citrate cycle (TCA cycle); Tyrosine metabolism; Benzoate degradation; Phenylalanine, tyrosine and tryptophan biosynthesis; Styrene degradation
